A KEGG organism pathway
Organism: Bacillus thuringiensis serovar finitimus YBT-020 (Prokaryotes > Bacteria > Bacilli > Bacillus) (part 6 of 8)
Genes are placed on KEGG's reference pathway by orthology. The organism may not use every step.

Further reactions
* Pyruvate <=> Acetyl phosphate. Pyruvate + Orthophosphate + Oxygen <=> Acetyl phosphate + Hydrogen peroxide + CO2 (R00207, EC 1.2.3.3). Catalysed by pyruvate oxidase: YBT020_12150.
* Pyruvate <=> Acetyl-CoA. Acetyl-CoA + Formate <=> CoA + Pyruvate (R00212, EC 2.3.1.54). Catalysed by formate C-acetyltransferase: YBT020_02785.
* Pyruvate <=> (S)-Lactate. (S)-Lactate + NAD+ <=> Pyruvate + NADH + H+ (R00703, EC 1.1.1.27). Catalysed by L-lactate dehydrogenase: ldh (YBT020_09985), ldh (YBT020_24030), ldh (YBT020_24805).
* Pyruvate <=> L-Cysteine. L-Cysteine + H2O <=> Hydrogen sulfide + Pyruvate + Ammonia (R00782, EC 4.4.1.1, 4.4.1.13). Catalysed by cysteine-S-conjugate beta-lyase: YBT020_20975; cysteine-S-conjugate beta-lyase: YBT020_24095; cystathionine gamma-lyase / homocysteine desulfhydrase: YBT020_21535.
* L-Cystine <=> Thiocysteine. L-Cystine + H2O <=> Pyruvate + Ammonia + Thiocysteine (R02408, EC 4.4.1.1, 4.4.1.13). Catalysed by cysteine-S-conjugate beta-lyase: YBT020_20975; cysteine-S-conjugate beta-lyase: YBT020_24095; cystathionine gamma-lyase / homocysteine desulfhydrase: YBT020_21535.
* L-Cysteate <=> 3-Sulfopyruvate. L-Cysteate + 2-Oxoglutarate <=> 3-Sulfopyruvate + L-Glutamate (R02433, EC 2.6.1.1). Catalysed by aspartate aminotransferase: YBT020_08375.
* Pyruvate <=> D-Alanine. D-Alanine + 2-Oxoglutarate <=> Pyruvate + D-Glutamate (R01148, EC 2.6.1.21). Catalysed by D-alanine transaminase: YBT020_11560, YBT020_26080.
* D-Alanine <=> D-Alanyl-D-alanine. ATP + 2 D-Alanine <=> ADP + Orthophosphate + D-Alanyl-D-alanine (R01150, EC 6.3.2.4). Catalysed by D-alanine-D-alanine ligase: ddl (YBT020_01260), ddl (YBT020_13025).
* D-Alanine <=> O-D-Alanyl-poly(ribitol phosphate). ATP + D-Alanine + Poly(ribitol phosphate) <=> AMP + Diphosphate + O-D-Alanyl-poly(ribitol phosphate) (R02718, EC 6.1.1.13). Catalysed by D-alanine--poly(phosphoribitol) ligase subunit 1: YBT020_07500; D-alanine--poly(phosphoribitol) ligase subunit 2: YBT020_07490, YBT020_09335, YBT020_28639, YBT020_29361.
* Pyruvate <=> D-Alanine. D-Amino acid + Pyruvate <=> 2-Oxo acid + D-Alanine (R01344, EC 2.6.1.21). Catalysed by D-alanine transaminase: YBT020_11560, YBT020_26080.
* Pyruvate <=> Mercaptopyruvate. Mercaptopyruvate + Thioredoxin <=> Hydrogen sulfide + Pyruvate + Thioredoxin disulfide (R03105, EC 2.8.1.2). Catalysed by thiosulfate/3-mercaptopyruvate sulfurtransferase: YBT020_08525.
* L-Cysteine <=> D-Cysteine (R00903, EC 5.1.1.10). Catalysed by amino-acid racemase: YBT020_11390, YBT020_23415.
* D-Cysteine <=> Pyruvate. D-Cysteine + H2O <=> Hydrogen sulfide + Ammonia + Pyruvate (R01874, EC 4.4.1.15). Catalysed by D-cysteine desulfhydrase: YBT020_15975.
* 3-Sulfinylpyruvate <=> 3-Sulfino-L-alanine. 3-Sulfino-L-alanine + 2-Oxoglutarate <=> 3-Sulfinylpyruvate + L-Glutamate (R02619, EC 2.6.1.1). Catalysed by aspartate aminotransferase: YBT020_08375.
* 3-Sulfino-L-alanine <=> L-Cysteine. L-Cysteine + Oxygen <=> 3-Sulfino-L-alanine (R00893, EC 1.13.11.20). Catalysed by cysteine dioxygenase: YBT020_12880.
* L-Cysteine + [Enzyme]-cysteine <=> [Enzyme]-S-sulfanylcysteine. [Enzyme]-cysteine + L-Cysteine <=> [Enzyme]-S-sulfanylcysteine + L-Alanine (R07460, EC 2.8.1.7). Catalysed by cysteine desulfurase: YBT020_21660, YBT020_21835, YBT020_22870.
* Taurine <=> Sulfoacetaldehyde. Taurine + Pyruvate <=> Sulfoacetaldehyde + L-Alanine (R05652, EC 2.6.1.77). Catalysed by taurine-pyruvate aminotransferase: YBT020_08700.
* Mercaptopyruvate <=> L-Cysteine. L-Cysteine + 2-Oxoglutarate <=> Mercaptopyruvate + Glutamate (R00896, EC 2.6.1.1). Catalysed by aspartate aminotransferase: YBT020_08375.
* Phosphoenolpyruvate <=> Pyruvate. Nucleoside triphosphate + Pyruvate <=> NDP + Phosphoenolpyruvate (R02320, EC 2.7.1.40). Catalysed by pyruvate kinase: YBT020_16405, YBT020_22610.
* Oxaloacetate <=> L-Aspartate. L-Aspartate + H2O + Oxygen <=> Oxaloacetate + Ammonia + Hydrogen peroxide (R00357, EC 1.4.3.16, 1.4.3.2). Catalysed by L-aspartate oxidase: YBT020_21830; L-amino-acid oxidase: YBT020_09990, YBT020_10535.
* 2-Oxoglutarate <=> Succinyl-CoA. 2-Oxoglutarate + CoA + NAD+ <=> Succinyl-CoA + CO2 + NADH + H+ (R08549, EC 1.2.1.105). Catalysed by 2-oxoglutarate dehydrogenase E1 component: sucA; dihydrolipoyl dehydrogenase: acoL, YBT020_19510, YBT020_20510; 2-oxoglutarate dehydrogenase E2 component (dihydrolipoamide succinyltransferase): YBT020_06945.
* D-Glutamate <=> D-Glutamine. D-Glutamine + H2O <=> D-Glutamate + Ammonia (R01579, EC 3.5.1.2). Catalysed by glutaminase: YBT020_02740, YBT020_15605; phosphoribosylformylglycinamidine synthase subunit PurQ / glutaminase: YBT020_01505.
* L-Glutamine <=> D-Glutamine (R00579, EC 5.1.1.10). Catalysed by amino-acid racemase: YBT020_11390, YBT020_23415.
* 5'-Methylthioadenosine <=> 5'-S-Methyl-5'-thioinosine. 5'-Methylthioadenosine + H2O <=> 5'-S-Methyl-5'-thioinosine + Ammonia (R09660, EC 3.5.4.31). Catalysed by 5-methylthioadenosine/S-adenosylhomocysteine deaminase: YBT020_09745.
* 2-Hydroxy-6-oxoocta-2,4,7-trienoate <=> 3-Vinylcatechol. 3-Vinylcatechol + Oxygen <=> 2-Hydroxy-6-oxoocta-2,4,7-trienoate (R05404, EC 1.13.11.2). Catalysed by catechol 2,3-dioxygenase: YBT020_21470.
* 2-Methylpropanoyl-CoA <=> 2-Methylprop-2-enoyl-CoA. 2-Methylpropanoyl-CoA + Acceptor <=> 2-Methylprop-2-enoyl-CoA + Reduced acceptor (R02661, EC 1.3.8.1). Catalysed by butyryl-CoA dehydrogenase: YBT020_26645.
* (S)-3-Hydroxyisobutyrate <=> (S)-Methylmalonate semialdehyde. (S)-3-Hydroxyisobutyrate + NAD+ <=> (S)-Methylmalonate semialdehyde + NADH + H+ (R05066, EC 1.1.1.31). Catalysed by 3-hydroxyisobutyrate dehydrogenase: YBT020_11960, YBT020_19900.
* (S)-Methylmalonate semialdehyde <=> Propanoyl-CoA. (S)-Methylmalonate semialdehyde + CoA + NAD+ <=> Propanoyl-CoA + CO2 + NADH + H+ (R00935, EC 1.2.1.27). Catalysed by malonate-semialdehyde dehydrogenase (acetylating) / methylmalonate-semialdehyde dehydrogenase: YBT020_11965.
* (S)-Methylmalonate semialdehyde <=> Methylmalonate. (S)-Methylmalonate semialdehyde + NAD+ + H2O <=> Methylmalonate + NADH + H+ (R03869, EC 1.2.1.3). Catalysed by aldehyde dehydrogenase (NAD+): YBT020_07075, YBT020_14150, YBT020_17405, YBT020_25510.
* (S)-Methylmalonate semialdehyde <=> L-3-Aminoisobutanoate. L-3-Aminoisobutanoate + 2-Oxoglutarate <=> (S)-Methylmalonate semialdehyde + L-Glutamate (R04188, EC 2.6.1.22). Catalysed by 4-aminobutyrate aminotransferase / (S)-3-amino-2-methylpropionate transaminase / 5-aminovalerate transaminase: YBT020_01675.
* 2-Methylpropanoyl-CoA <=> [Dihydrolipoyllysine-residue (2-methylpropanoyl)transferase] S-(2-methylpropanoyl)dihydrolipoyllysine. 2-Methylpropanoyl-CoA + Enzyme N6-(dihydrolipoyl)lysine <=> CoA + [Dihydrolipoyllysine-residue (2-methylpropanoyl)transferase] S-(2-methylpropanoyl)dihydrolipoyllysine (R02662, EC 2.3.1.168). Catalysed by 2-oxoisovalerate dehydrogenase E2 component (dihydrolipoyl transacylase): YBT020_20495.
* Phenylpyruvate <=> 2-Hydroxyphenylacetate. Phenylpyruvate + Oxygen <=> 2-Hydroxyphenylacetate + CO2 (R01372, EC 1.13.11.27). Catalysed by 4-hydroxyphenylpyruvate dioxygenase: YBT020_01235.
* D-Phenylalanine <=> Phenylpyruvate. D-Phenylalanine + 2-Oxoglutarate <=> Phenylpyruvate + D-Glutamate (R01582, EC 2.6.1.21). Catalysed by D-alanine transaminase: YBT020_11560, YBT020_26080.
* L-Phenylalanine <=> Phenylpyruvate. L-Phenylalanine + H2O + Oxygen <=> Phenylpyruvate + Ammonia + Hydrogen peroxide (R00689, EC 1.4.3.2). Catalysed by L-amino-acid oxidase: YBT020_09990, YBT020_10535.
* 2-Phenylacetamide <=> Phenylacetic acid. 2-Phenylacetamide + H2O <=> Phenylacetic acid + Ammonia (R02540, EC 3.5.1.4). Catalysed by amidase: YBT020_09975, YBT020_12950.
* L-Phenylalanine <=> L-Tyrosine. Tetrahydrobiopterin + L-Phenylalanine + Oxygen <=> Dihydrobiopterin + L-Tyrosine + H2O (R01795, EC 1.14.16.1). Catalysed by phenylalanine-4-hydroxylase: YBT020_21460.
* 4-Hydroxyphenylacetate <=> 3,4-Dihydroxyphenylacetate. 4-Hydroxyphenylacetate + Oxygen + NADH + H+ <=> 3,4-Dihydroxyphenylacetate + NAD+ + H2O (R02698, EC 1.14.14.9). Catalysed by 4-hydroxyphenylacetate 3-monooxygenase: YBT020_12875, YBT020_29196.
* Isoquercitrin <=> Rutin. Rutin + H2O <=> Isoquercitrin + beta-L-Rhamnose (R13063, EC 3.2.1.40). Catalysed by alpha-L-rhamnosidase: YBT020_11455.
* Ferulate <=> Feruloyl-CoA. Ferulate + CoA + ATP <=> Feruloyl-CoA + Products of ATP breakdown (R05744, EC 6.2.1.34). Catalysed by trans-feruloyl-CoA synthase: YBT020_10010.
* Itaconate <=> Itaconyl-CoA. ATP + Itaconate + CoA <=> ADP + Orthophosphate + Itaconyl-CoA (R02404, EC 6.2.1.5). Catalysed by succinyl-CoA synthetase alpha subunit: YBT020_18820; succinyl-CoA synthetase beta subunit: sucC.
* Glycerone phosphate <=> Methylglyoxal. Glycerone phosphate <=> Methylglyoxal + Orthophosphate (R01016, EC 4.2.3.3). Catalysed by methylglyoxal synthase: mgsA (YBT020_08315).
* GTP <=> Guanosine 3'-diphosphate 5'-triphosphate. ATP + GTP <=> AMP + Guanosine 3'-diphosphate 5'-triphosphate (R00429, EC 2.7.6.5). Catalysed by GTP diphosphokinase / guanosine-3',5'-bis(diphosphate) 3'-diphosphatase: YBT020_12410, YBT020_21710; GTP pyrophosphokinase: YBT020_06665, YBT020_21400.
* Guanosine 3'-diphosphate 5'-triphosphate <=> Guanosine 3',5'-bis(diphosphate). Guanosine 3'-diphosphate 5'-triphosphate + H2O <=> Guanosine 3',5'-bis(diphosphate) + Orthophosphate (R03409, EC 3.6.1.11, 3.6.1.40). Catalysed by exopolyphosphatase / guanosine-5'-triphosphate,3'-diphosphate pyrophosphatase: YBT020_19645.
* Guanosine 3',5'-bis(diphosphate) <=> GDP. Guanosine 3',5'-bis(diphosphate) + H2O <=> GDP + Diphosphate (R00336, EC 3.1.7.2). Catalysed by GTP diphosphokinase / guanosine-3',5'-bis(diphosphate) 3'-diphosphatase: YBT020_12410, YBT020_21710.
* GDP <=> GTP. GTP + Pyruvate <=> GDP + Phosphoenolpyruvate (R00430, EC 2.7.1.40). Catalysed by pyruvate kinase: YBT020_16405, YBT020_22610.
* GTP <=> 3',5'-Cyclic GMP. GTP <=> 3',5'-Cyclic GMP + Diphosphate (R00434, EC 4.6.1.1). Catalysed by anthrax edema toxin adenylate cyclase: YBT020_27824.
* Guanosine <=> Guanine. Guanosine + H2O <=> Guanine + D-Ribose (R01677, EC 3.2.2.1). Catalysed by purine nucleosidase: YBT020_14445, YBT020_17390, YBT020_25350.
* Guanine <=> GMP. GMP + Diphosphate <=> Guanine + 5-Phospho-alpha-D-ribose 1-diphosphate (R01229, EC 2.4.2.22, 2.4.2.8). Catalysed by hypoxanthine phosphoribosyltransferase: YBT020_00305, YBT020_23785; xanthine phosphoribosyltransferase: YBT020_08490.
* Xanthosine <=> Xanthine. Xanthosine + H2O <=> Xanthine + D-Ribose (R02143, EC 3.2.2.1). Catalysed by purine nucleosidase: YBT020_14445, YBT020_17390, YBT020_25350.
* Xanthine <=> Xanthosine 5'-phosphate. Xanthosine 5'-phosphate + Diphosphate <=> Xanthine + 5-Phospho-alpha-D-ribose 1-diphosphate (R02142, EC 2.4.2.22, 2.4.2.8). Catalysed by hypoxanthine phosphoribosyltransferase: YBT020_00305, YBT020_23785; xanthine phosphoribosyltransferase: YBT020_08490.
* Xanthosine 5'-phosphate <=> Xanthosine. Xanthosine 5'-phosphate + H2O <=> Xanthosine + Orthophosphate (R02719, EC 3.1.3.5). Catalysed by 5'-nucleotidase: YBT020_20200.
* Xanthosine <=> Xanthine. Xanthosine + Orthophosphate <=> Xanthine + alpha-D-Ribose 1-phosphate (R02297, EC 2.4.2.1). Catalysed by purine-nucleoside phosphorylase: YBT020_20130; purine-nucleoside phosphorylase: deoD.
* dGTP <=> dGMP. dGTP + H2O <=> dGMP + Diphosphate (R01855, EC 3.6.1.-). Catalysed by XTP/dITP diphosphohydrolase: YBT020_22075.
* Deoxyguanosine <=> dGMP. ATP + Deoxyguanosine <=> ADP + dGMP (R01967, EC 2.7.1.113). Catalysed by deoxyguanosine kinase: YBT020_00080.
* Deoxyguanosine <=> dGMP. dGMP + H2O <=> Deoxyguanosine + Orthophosphate (R01968, EC 3.1.3.5). Catalysed by 5'-nucleotidase: YBT020_20200.
* Deoxyguanosine <=> Guanine. Deoxyguanosine + Orthophosphate <=> Guanine + 2-Deoxy-D-ribose 1-phosphate (R01969, EC 2.4.2.1). Catalysed by purine-nucleoside phosphorylase: YBT020_20130; purine-nucleoside phosphorylase: deoD.
* GTP <=> dGTP. GTP + Formate <=> dGTP + CO2 + H2O (R11633, EC 1.1.98.6). Catalysed by ribonucleoside-triphosphate reductase (formate): YBT020_17650.
* Dihydrofolate <=> Folate. Dihydrofolate + NAD+ <=> Folate + NADH + H+ (R02235, EC 1.5.1.3). Catalysed by dihydrofolate reductase: YBT020_11465.
* Folate <=> Tetrahydrofolate. Tetrahydrofolate + 2 NAD+ <=> Folate + 2 NADH + 2 H+ (R00937, EC 1.5.1.3). Catalysed by dihydrofolate reductase: YBT020_11465.
* Folinic acid <=> 5,10-Methenyltetrahydrofolate. ATP + Folinic acid + H+ <=> ADP + Orthophosphate + 5,10-Methenyltetrahydrofolate (R02301, EC 6.3.3.2). Catalysed by 5-formyltetrahydrofolate cyclo-ligase: YBT020_21015.
* Tetrahydrofolate <=> 10-Formyltetrahydrofolate. L-Methionyl-tRNA + 10-Formyltetrahydrofolate <=> Tetrahydrofolate + N-Formylmethionyl-tRNA (R03940, EC 2.1.2.9). Catalysed by methionyl-tRNA formyltransferase: fmt (YBT020_18980).
* Tetrahydrofolate <=> 5,10-Methenyltetrahydrofolate. 5'-Phosphoribosylglycinamide + 5,10-Methenyltetrahydrofolate + H2O <=> 5'-Phosphoribosyl-N-formylglycinamide + Tetrahydrofolate (R04326, EC 2.1.2.2). Catalysed by phosphoribosylglycinamide formyltransferase 1: purN.
* Folate <=> Tetrahydrofolate. Tetrahydrofolate + 2 NADP+ <=> Folate + 2 NADPH + 2 H+ (R00940, EC 1.5.1.3). Catalysed by dihydrofolate reductase: YBT020_11465.
* Dihydrofolate <=> Folate. Dihydrofolate + NADP+ <=> Folate + NADPH + H+ (R02236, EC 1.5.1.3). Catalysed by dihydrofolate reductase: YBT020_11465.
* L-Methionine <=> 4-Methylthio-2-oxobutanoic acid. L-Methionine + H2O + Oxygen <=> 4-Methylthio-2-oxobutanoic acid + Ammonia + Hydrogen peroxide (R00648, EC 1.4.3.2). Catalysed by L-amino-acid oxidase: YBT020_09990, YBT020_10535.
* L-Methionine <=> Methanethiol. O-Acetyl-L-homoserine + Methanethiol <=> L-Methionine + Acetate (R00651, EC 2.5.1.49). Catalysed by O-acetylhomoserine (thiol)-lyase: YBT020_26960.
* Thiosulfate <=> Sulfite. Thiosulfate + Cyanide ion <=> Sulfite + Thiocyanate (R01931, EC 2.8.1.1). Catalysed by thiosulfate/3-mercaptopyruvate sulfurtransferase: YBT020_08525.
* P1,P4-Bis(5'-adenosyl)tetraphosphate <=> ADP. P1,P4-Bis(5'-adenosyl)tetraphosphate + H2O <=> 2 ADP (R00125, EC 3.6.1.41). Catalysed by bis(5'-nucleosyl)-tetraphosphatase (symmetrical): YBT020_21335.
* Adenosine <=> Adenine. Adenosine + H2O <=> Adenine + D-Ribose (R01245, EC 3.2.2.1). Catalysed by purine nucleosidase: YBT020_14445, YBT020_17390, YBT020_25350.
* Adenosine <=> Adenine. Adenosine + Orthophosphate <=> Adenine + alpha-D-Ribose 1-phosphate (R01561, EC 2.4.2.1). Catalysed by purine-nucleoside phosphorylase: YBT020_20130; purine-nucleoside phosphorylase: deoD; purine-nucleoside/S-methyl-5'-thioadenosine phosphorylase / adenosine deaminase: YBT020_19160.
* AMP <=> Adenine. AMP + Diphosphate <=> Adenine + 5-Phospho-alpha-D-ribose 1-diphosphate (R00190, EC 2.4.2.7). Catalysed by adenine phosphoribosyltransferase: YBT020_21715.
* ATP <=> 3',5'-Cyclic AMP. ATP <=> 3',5'-Cyclic AMP + Diphosphate (R00089, EC 4.6.1.1). Catalysed by anthrax edema toxin adenylate cyclase: YBT020_27824.
* dATP <=> dADP. dATP + Pyruvate <=> dADP + Phosphoenolpyruvate (R01138, EC 2.7.1.40). Catalysed by pyruvate kinase: YBT020_16405, YBT020_22610.
* dADP <=> dAMP. ATP + dAMP <=> ADP + dADP (R01547, EC 2.7.4.3). Catalysed by adenylate kinase: adk.
* dAMP <=> Deoxyadenosine. dAMP + H2O <=> Deoxyadenosine + Orthophosphate (R02088, EC 3.1.3.5). Catalysed by 5'-nucleotidase: YBT020_20200.
* Deoxyadenosine <=> Adenine. Deoxyadenosine + Orthophosphate <=> Adenine + 2-Deoxy-D-ribose 1-phosphate (R02557, EC 2.4.2.1). Catalysed by purine-nucleoside phosphorylase: YBT020_20130; purine-nucleoside phosphorylase: deoD.
* dAMP <=> Deoxyadenosine. ATP + Deoxyadenosine <=> ADP + dAMP (R02089, EC 2.7.1.76). Catalysed by deoxyadenosine/deoxycytidine kinase: YBT020_00075.
* ATP <=> dATP. ATP + Formate <=> dATP + CO2 + H2O (R11634, EC 1.1.98.6). Catalysed by ribonucleoside-triphosphate reductase (formate): YBT020_17650.
* Methanesulfonic acid <=> Sulfite. Methanesulfonic acid + Reduced FMN + Oxygen <=> FMN + Sulfite + H2O + Formaldehyde (R10206, EC 1.14.14.34, 1.14.14.5). Catalysed by alkanesulfonate monooxygenase: YBT020_14585.
* L-Methionine <=> Methanethiol. L-Methionine + H2O <=> Methanethiol + Ammonia + 2-Oxobutanoate (R00654, EC 4.4.1.11). Catalysed by methionine-gamma-lyase: YBT020_22900.
* L-Methionine <=> L-Methionine S-oxide. L-Methionine + Thioredoxin disulfide + H2O <=> L-Methionine S-oxide + Thioredoxin (R02025, EC 1.8.4.14). Catalysed by L-methionine (R)-S-oxide reductase: YBT020_22895.
* Cob(I)yrinate a,c diamide <=> Adenosyl cobyrinate a,c diamide. Cob(I)yrinate a,c diamide + ATP <=> Adenosyl cobyrinate a,c diamide + Triphosphate (R05220, EC 2.5.1.17). Catalysed by cob(I)alamin adenosyltransferase: YBT020_08040.
* 1-(5'-Phosphoribosyl)-5-amino-4-imidazolecarboxamide <=> 5-Amino-4-imidazolecarboxyamide. 1-(5'-Phosphoribosyl)-5-amino-4-imidazolecarboxamide + Diphosphate <=> 5-Amino-4-imidazolecarboxyamide + 5-Phospho-alpha-D-ribose 1-diphosphate (R04378, EC 2.4.2.7). Catalysed by adenine phosphoribosyltransferase: YBT020_21715.
* Inosine <=> Hypoxanthine. Inosine + H2O <=> Hypoxanthine + D-Ribose (R01770, EC 3.2.2.1). Catalysed by purine nucleosidase: YBT020_14445, YBT020_17390, YBT020_25350.
* Hypoxanthine <=> Adenine. Adenine + H2O <=> Hypoxanthine + Ammonia (R01244, EC 3.5.4.2). Catalysed by adenine deaminase: YBT020_15060.
* Hypoxanthine <=> Deoxyinosine. Deoxyinosine + Orthophosphate <=> Hypoxanthine + 2-Deoxy-D-ribose 1-phosphate (R02748, EC 2.4.2.1). Catalysed by purine-nucleoside phosphorylase: YBT020_20130; purine-nucleoside phosphorylase: deoD.
* IMP <=> Hypoxanthine. IMP + Diphosphate <=> Hypoxanthine + 5-Phospho-alpha-D-ribose 1-diphosphate (R01132, EC 2.4.2.8). Catalysed by hypoxanthine phosphoribosyltransferase: YBT020_00305, YBT020_23785.
* IMP <=> GMP. IMP + Ammonia + NADP+ <=> GMP + NADPH + H+ (R01134, EC 1.7.1.7). Catalysed by GMP reductase: YBT020_27225.
* Dimethylallyl diphosphate <=> tRNA containing 6-isopentenyladenosine. Dimethylallyl diphosphate + tRNA adenine <=> Diphosphate + tRNA containing 6-isopentenyladenosine (R01122, EC 2.5.1.75). Catalysed by tRNA dimethylallyltransferase: miaA (YBT020_18190).
* 3-Methyl-2-oxobutanoic acid <=> L-Valine. L-Valine + H2O + NAD+ <=> 3-Methyl-2-oxobutanoic acid + Ammonia + NADH + H+ (R01434, EC 1.4.1.9). Catalysed by leucine dehydrogenase: YBT020_20520.
* 3-Methyl-2-oxobutanoic acid <=> [Dihydrolipoyllysine-residue (2-methylpropanoyl)transferase] S-(2-methylpropanoyl)dihydrolipoyllysine. 3-Methyl-2-oxobutanoic acid + Enzyme N6-(lipoyl)lysine <=> [Dihydrolipoyllysine-residue (2-methylpropanoyl)transferase] S-(2-methylpropanoyl)dihydrolipoyllysine + CO2 (R01701, EC 1.2.4.4). Catalysed by 2-oxoisovalerate dehydrogenase E1 component subunit alpha: YBT020_20505; 2-oxoisovalerate dehydrogenase E1 component subunit beta: YBT020_20500.
* 2-Oxobutanoate <=> Propanoyl-CoA. 2-Oxobutanoate + CoA <=> Propanoyl-CoA + Formate (R06987, EC 2.3.1.54). Catalysed by formate C-acetyltransferase: YBT020_02785.
* 2-Oxobutanoate <=> 2-(alpha-Hydroxypropyl)thiamine diphosphate. 2-Oxobutanoate + Thiamin diphosphate <=> 2-(alpha-Hydroxypropyl)thiamine diphosphate + CO2 (R10996, EC 1.2.4.4). Catalysed by 2-oxoisovalerate dehydrogenase E1 component subunit alpha: YBT020_20505; 2-oxoisovalerate dehydrogenase E1 component subunit beta: YBT020_20500.
* 2-(alpha-Hydroxypropyl)thiamine diphosphate <=> Enzyme N6-(S-propyldihydrolipoyl)lysine. 2-(alpha-Hydroxypropyl)thiamine diphosphate + Enzyme N6-(lipoyl)lysine <=> Enzyme N6-(S-propyldihydrolipoyl)lysine + Thiamin diphosphate (R10997, EC 1.2.4.4). Catalysed by 2-oxoisovalerate dehydrogenase E1 component subunit alpha: YBT020_20505; 2-oxoisovalerate dehydrogenase E1 component subunit beta: YBT020_20500.
* (S)-3-Methyl-2-oxopentanoic acid <=> L-Isoleucine. L-Isoleucine + NAD+ + H2O <=> (S)-3-Methyl-2-oxopentanoic acid + Ammonia + NADH + H+ (R02196, EC 1.4.1.9). Catalysed by leucine dehydrogenase: YBT020_20520.
* (S)-3-Methyl-2-oxopentanoic acid <=> [Dihydrolipoyllysine-residue (2-methylpropanoyl)transferase] S-(2-methylbutanoyl)dihydrolipoyllysine. (S)-3-Methyl-2-oxopentanoic acid + Enzyme N6-(lipoyl)lysine <=> [Dihydrolipoyllysine-residue (2-methylpropanoyl)transferase] S-(2-methylbutanoyl)dihydrolipoyllysine + CO2 (R04225, EC 1.2.4.4). Catalysed by 2-oxoisovalerate dehydrogenase E1 component subunit alpha: YBT020_20505; 2-oxoisovalerate dehydrogenase E1 component subunit beta: YBT020_20500.
* (S)-2-Methylbutanoyl-CoA <=> [Dihydrolipoyllysine-residue (2-methylpropanoyl)transferase] S-(2-methylbutanoyl)dihydrolipoyllysine. (S)-2-Methylbutanoyl-CoA + Enzyme N6-(dihydrolipoyl)lysine <=> CoA + [Dihydrolipoyllysine-residue (2-methylpropanoyl)transferase] S-(2-methylbutanoyl)dihydrolipoyllysine (R03174, EC 2.3.1.168). Catalysed by 2-oxoisovalerate dehydrogenase E2 component (dihydrolipoyl transacylase): YBT020_20495.
* D-Fructose <=> D-Fructose 6-phosphate. ATP + D-Fructose <=> ADP + D-Fructose 6-phosphate (R00760, EC 2.7.1.4). Catalysed by fructokinase: YBT020_04050.
* D-Fructose 1-phosphate <=> Glycerone phosphate. D-Fructose 1-phosphate <=> Glycerone phosphate + D-Glyceraldehyde (R02568, EC 4.1.2.13). Catalysed by fructose-bisphosphate aldolase, class II: YBT020_26615.
* D-Fructose 1-phosphate <=> D-Fructose 1,6-bisphosphate. ATP + D-Fructose 1-phosphate <=> ADP + D-Fructose 1,6-bisphosphate (R13203, EC 2.7.1.56). Catalysed by 1-phosphofructokinase: YBT020_18210.
* D-Fructose <=> D-Fructose 1-phosphate. Protein N(pi)-phospho-L-histidine + D-Fructose <=> Protein histidine + D-Fructose 1-phosphate (R03232, EC 2.7.1.202). Catalysed by fructose PTS system EIIBC or EIIC component: YBT020_18205.
* beta-D-Glucose <=> beta-D-Glucose 6-phosphate. ATP + beta-D-Glucose <=> ADP + beta-D-Glucose 6-phosphate (R01600, EC 2.7.1.2). Catalysed by glucokinase: YBT020_10415, YBT020_21005.
* alpha-D-Glucose <=> Dextrin. Dextrin + H2O <=> D-Glucose + Dextrin (R01791, EC 3.2.1.10). Catalysed by oligo-1,6-glucosidase: YBT020_19750.
* alpha-D-Glucose 6-phosphate <=> alpha-D-Glucose. Protein N(pi)-phospho-L-histidine + D-Glucose <=> Protein histidine + alpha-D-Glucose 6-phosphate (R02738, EC 2.7.1.199). Catalysed by sugar PTS system EIIA component: YBT020_26525; glucose PTS system EIICBA or EIICB component: YBT020_19940.
* CTP <=> CMP. CTP + H2O <=> CMP + Diphosphate (R00515, EC 3.6.1.-). Catalysed by nucleoside triphosphate pyrophosphatase: YBT020_21950.
* CMP <=> Cytidine. CMP + H2O <=> Cytidine + Orthophosphate (R00511, EC 3.1.3.5). Catalysed by 5'-nucleotidase: YBT020_20200.
* Cytidine <=> Uridine. Cytidine + H2O <=> Uridine + Ammonia (R01878, EC 3.5.4.5). Catalysed by cytidine deaminase: YBT020_09870, YBT020_17830, YBT020_21185.
* Cytidine <=> Cytosine. Cytidine + Orthophosphate <=> Cytosine + alpha-D-Ribose 1-phosphate (R02296, EC 2.4.2.2). Catalysed by pyrimidine-nucleoside phosphorylase: YBT020_09865, YBT020_20125.
* CMP <=> Cytidine. ATP + Cytidine <=> ADP + CMP (R00513, EC 2.7.1.48). Catalysed by uridine kinase: YBT020_14965, YBT020_21580.
* CMP <=> Cytidine. UTP + Cytidine <=> UDP + CMP (R00516). Catalysed by uridine kinase: YBT020_14965, YBT020_21580.
* CMP <=> Cytidine. GTP + Cytidine <=> GDP + CMP (R00517, EC 2.7.1.48). Catalysed by uridine kinase: YBT020_14965, YBT020_21580.
* CMP <=> Cytidine. dATP + Cytidine <=> dADP + CMP (R01548). Catalysed by uridine kinase: YBT020_14965, YBT020_21580.
* CMP <=> Cytidine. dGTP + Cytidine <=> dGDP + CMP (R02091). Catalysed by uridine kinase: YBT020_14965, YBT020_21580.
* CMP <=> Cytidine. dCTP + Cytidine <=> dCDP + CMP (R02371). Catalysed by uridine kinase: YBT020_14965, YBT020_21580.
* CMP <=> Cytidine. dUTP + Cytidine <=> dUDP + CMP (R02372). Catalysed by uridine kinase: YBT020_14965, YBT020_21580.
* CDP <=> CMP. ATP + CMP <=> ADP + CDP (R00512, EC 2.7.4.25). Catalysed by CMP/dCMP kinase: cmk (YBT020_08135).
* dUDP <=> dUMP. ATP + dUMP <=> ADP + dUDP (R02098, EC 2.7.4.9). Catalysed by dTMP kinase: tmk.
* dUMP <=> dCMP. dCMP + H2O <=> dUMP + Ammonia (R01663, EC 3.5.4.12). Catalysed by dCMP deaminase: YBT020_21310.
* dUTP <=> UTP. UTP + Formate <=> dUTP + CO2 + H2O (R11635, EC 1.1.98.6). Catalysed by ribonucleoside-triphosphate reductase (formate): YBT020_17650.
* CTP <=> dCTP. CTP + Formate <=> dCTP + CO2 + H2O (R11636, EC 1.1.98.6). Catalysed by ribonucleoside-triphosphate reductase (formate): YBT020_17650.
* L-Lysine <=> (3S)-3,6-Diaminohexanoate (R00461, EC 5.4.3.2). Catalysed by lysine 2,3-aminomutase: YBT020_11760.
* D-Lysine <=> 6-Amino-2-oxohexanoate. D-Lysine + 2-Oxo acid <=> 6-Amino-2-oxohexanoate + D-Amino acid (R02851, EC 2.6.1.21). Catalysed by D-alanine transaminase: YBT020_11560, YBT020_26080.
* L-Serine <=> D-Serine (R00589, EC 5.1.1.10). Catalysed by amino-acid racemase: YBT020_11390, YBT020_23415.
* D-Serine <=> Pyruvate. D-Serine <=> Pyruvate + Ammonia (R00221, EC 4.3.1.18). Catalysed by D-serine dehydratase: YBT020_09295.
* L-Serine <=> Dehydroalanine. L-Serine <=> Dehydroalanine + H2O (R00590, EC 4.3.1.17). Catalysed by L-serine dehydratase: YBT020_20380, YBT020_20385.
* L-Serine <=> 5,10-Methylenetetrahydromethanopterin. L-Serine + 5,6,7,8-Tetrahydromethanopterin <=> 5,10-Methylenetetrahydromethanopterin + Glycine + H2O (R09099, EC 2.1.2.1). Catalysed by glycine hydroxymethyltransferase: glyA.
* Chitin <=> N-Acetyl-D-glucosamine. Chitin + H2O <=> N-Acetyl-D-glucosamine + Chitin (R01206, EC 3.2.1.14). Catalysed by chitinase: YBT020_02460, YBT020_18245.
* Chitin <=> Chitobiose. Chitin + H2O <=> Chitobiose + Chitin (R02334, EC 3.2.1.14). Catalysed by chitinase: YBT020_02460, YBT020_18245.
* Uroporphyrinogen I <=> Coproporphyrinogen I. Uroporphyrinogen I <=> Coproporphyrinogen I + 4 CO2 (R04972, EC 4.1.1.37). Catalysed by uroporphyrinogen decarboxylase: hemE.
* Heme <=> Heme O. Heme + H2O + trans,trans-Farnesyl diphosphate <=> Heme O + Diphosphate (R07411, EC 2.5.1.141). Catalysed by heme o synthase: YBT020_19385.
* Heme O <=> Heme A. Heme O + H2O + 2 Acceptor <=> Heme A + 2 Reduced acceptor (R07412, EC 1.17.99.9). Catalysed by heme a synthase: YBT020_19390.
* L-Proline <=> Hydroxyproline. L-Proline + 2-Oxoglutarate + Oxygen <=> Hydroxyproline + Succinate + CO2 (R01252, EC 1.14.11.2). Catalysed by prolyl 4-hydroxylase: YBT020_20895.
* Hydroxyproline <=> L-1-Pyrroline-3-hydroxy-5-carboxylate. Hydroxyproline + NAD+ <=> L-1-Pyrroline-3-hydroxy-5-carboxylate + NADH + H+ (R03291, EC 1.5.1.2). Catalysed by pyrroline-5-carboxylate reductase: YBT020_00985, YBT020_14890, YBT020_15570, YBT020_20375.
* Hydroxyproline <=> L-1-Pyrroline-3-hydroxy-5-carboxylate. Hydroxyproline + NADP+ <=> L-1-Pyrroline-3-hydroxy-5-carboxylate + NADPH + H+ (R03293, EC 1.5.1.2). Catalysed by pyrroline-5-carboxylate reductase: YBT020_00985, YBT020_14890, YBT020_15570, YBT020_20375.
* L-Proline <=> D-Proline (R01255, EC 5.1.1.4). Catalysed by proline racemase: YBT020_04780, YBT020_14165.
* alpha-D-Ribose 1-phosphate <=> D-Ribose 5-phosphate (R01057, EC 5.4.2.2, 5.4.2.7). Catalysed by phosphoglucomutase: YBT020_24160; phosphopentomutase: YBT020_20135.
* UMP <=> UTP. UTP + H2O <=> UMP + Diphosphate (R00662, EC 3.6.1.-). Catalysed by nucleoside triphosphate pyrophosphatase: YBT020_21950.
* UMP <=> Uridine. UMP + H2O <=> Uridine + Orthophosphate (R00963, EC 3.1.3.5). Catalysed by 5'-nucleotidase: YBT020_20200.
* UMP <=> Uracil. UMP + Diphosphate <=> Uracil + 5-Phospho-alpha-D-ribose 1-diphosphate (R00966, EC 2.4.2.9). Catalysed by uracil phosphoribosyltransferase: upp (YBT020_26500); pyrimidine operon attenuation protein / uracil phosphoribosyltransferase: YBT020_19110.
* UMP <=> Uridine. UTP + Uridine <=> UDP + UMP (R00967). Catalysed by uridine kinase: YBT020_14965, YBT020_21580.
* UMP <=> Uridine. GTP + Uridine <=> GDP + UMP (R00968, EC 2.7.1.48). Catalysed by uridine kinase: YBT020_14965, YBT020_21580.
* UMP <=> Uridine. ITP + Uridine <=> IDP + UMP (R00970). Catalysed by uridine kinase: YBT020_14965, YBT020_21580.
* UMP <=> Uridine. dGTP + Uridine <=> dGDP + UMP (R01880). Catalysed by uridine kinase: YBT020_14965, YBT020_21580.
* UMP <=> Uridine. dTTP + Uridine <=> dTDP + UMP (R02097). Catalysed by uridine kinase: YBT020_14965, YBT020_21580.
* UMP <=> Uridine. dCTP + Uridine <=> dCDP + UMP (R02327). Catalysed by uridine kinase: YBT020_14965, YBT020_21580.
* UMP <=> Uridine. dUTP + Uridine <=> dUDP + UMP (R02332). Catalysed by uridine kinase: YBT020_14965, YBT020_21580.
* Thiamin diphosphate <=> Thiamin monophosphate. Thiamin diphosphate + H2O <=> Thiamin monophosphate + Orthophosphate (R00615, EC 3.6.1.-). Catalysed by ribosome biogenesis GTPase / thiamine phosphate phosphatase: YBT020_10485, YBT020_18955.
* Thiamin diphosphate <=> Thiamin triphosphate. Thiamin diphosphate + ADP <=> Thiamin triphosphate + AMP (R11319, EC 2.7.4.3). Catalysed by adenylate kinase: adk.
* 1-Phosphatidyl-D-myo-inositol <=> Inositol 1-phosphate. 1-Phosphatidyl-D-myo-inositol + H2O <=> Inositol 1-phosphate + 1,2-Diacyl-sn-glycerol (R03332, EC 3.1.4.3, 4.6.1.13). Catalysed by phospholipase C: YBT020_03650; 1-phosphatidylinositol phosphodiesterase: YBT020_18425.

Name of this pathway: Metabolic pathways - Bacillus thuringiensis serovar finitimus YBT-020
KEGG pathway btf01100
